Reactions with no subsystem in Komagataella phaffii GS115 (part 70 of 115)
Subsystem of modelPP_Hemoglobin (edkerk/pcSecYeastSpecies), a genome-scale metabolic model of Komagataella phaffii GS115. It holds 18080 reactions and 849 genes.

14286. PAS_chr4_0111_ERNG_FLII_NG_Rot2p_complex ER Glycan trimming II
   2 H2O + PAS_chr4_0111_G2M9 => 2 D-Glucose + PAS_chr4_0111_G1M9  (endoplasmic reticulum)

14287. PAS_chr4_0111_ERNG_FLIII_NG_Rot2p_complex ER Glycan trimming III
   2 H2O + PAS_chr4_0111_G1M9 => 2 D-Glucose + PAS_chr4_0111_M9  (endoplasmic reticulum)

14288. PAS_chr4_0111_ERNG_FLIV_NG_Mns1p_complex ER demanosylation I
   2 H2O + PAS_chr4_0111_M9 => 2 D-Mannose + PAS_chr4_0111_M8  (endoplasmic reticulum)

14289. PAS_chr4_0111_M8_COPII_TransM_ERGL1B_sec_Sec12p_Sar1p_Sec23p_Sec24p_Bet1p_Bos1p_complex Pre budding complex forming for soluble proteins
   H2O + GTP + PAS_chr4_0111_M8 => Phosphate + H+ + GDP + PAS_chr4_0111_M8_COP_coated  (endoplasmic reticulum)

14290. PAS_chr4_0111_M8_COPII_TransM_ERGL1B_sec_Sec12p_Sar1p_Shl23p_Lst1p_Bet1p_Bos1p_complex Pre budding complex forming for soluble proteins
   H2O + GTP + PAS_chr4_0111_M8 => Phosphate + H+ + GDP + PAS_chr4_0111_M8_COP_coated  (endoplasmic reticulum)

14291. PAS chr4 0111 M9 ERAD misfold sec Kar2p complex
   14 ATP + 14 H2O + PAS_chr4_0111_M9 => 14 ADP + 14 Phosphate + 14 H+ + PAS_chr4_0111_M9_misf  (endoplasmic reticulum)

14292. PAS chr4 0111 M9 ERAD2B
   PAS_chr4_0111_M9_misf => PAS_chr4_0111_M9_misf_G1  (endoplasmic reticulum)

14293. PAS_chr4_0111_M9_ER demanosylation_s_ERAD3A_sec_Mns1p_complex
   2 H2O + PAS_chr4_0111_M9_misf_G1 => 2 D-Mannose + PAS_chr4_0111_M9_misf_G2  (endoplasmic reticulum)

14294. PAS_chr4_0111_M9_ERNG_FL_NG_Htm1p_Pdi1P complex ER demanosylation
   2 H2O + PAS_chr4_0111_M9_misf_G2 => 2 D-Mannose + PAS_chr4_0111_M9_misf_G3  (endoplasmic reticulum)

14295. PAS chr4 0111 M9 GPImisfoldII
   PAS_chr4_0111_M9_misf_G3 => PAS_chr4_0111_M9_misf_G4  (endoplasmic reticulum)

14296. PAS chr4 0111 M9 sec Ubc6p Ubc7p Hrd1p Hrd3p Der1p complex
   PAS_chr4_0111_M9_misf_G4 => PAS_chr4_0111_M9_misf_G5  (endoplasmic reticulum)

14297. PAS chr4 0111 M9 ERADM2 sec Ubc6p Ubc7p Doa10p complex
   PAS_chr4_0111_M9_misf_G4 => PAS_chr4_0111_M9_misf_G5  (endoplasmic reticulum)

14298. PAS chr4 0111 M9 cycle accumulation
   PAS_chr4_0111_M9_misf => PAS_chr4_0111_M9_misf2  (endoplasmic reticulum)

14299. PAS chr4 0111 M9 cycle accumulation sec acc kar2p complex
   140 ATP + 140 H2O + PAS_chr4_0111_M9_misf2 => 140 ADP + 140 Phosphate + 140 H+ + PAS_chr4_0111_M9_misfolding_acc  (endoplasmic reticulum)

14300. PAS_chr4_0112 folding into c
   PAS_chr4_0112_peptide => PAS_chr4_0112_folding  (cytoplasm)

14301. PAS_chr4_0112 Misfolding
   PAS_chr4_0112_folding => PAS_chr4_0112_misfolding  (cytoplasm)

14302. PAS_chr4_0112 Misfolding
   PAS_chr4_0112_misfolding => PAS_chr4_0112_subunit  (cytoplasm)

14303. r_PAS_chr4_0112_subunit_degradation
   483 H2O + 483 ATP + PAS_chr4_0112_subunit => 483 H+ + 483 Phosphate + 13 L-Glutamine + 23 L-Glutamate + 483 ADP + 13 L-Methionine + 30 L-Serine + 28 L-Alanine + 23 L-Aspartate + 23 Glycine + 19 L-Asparagine + 19 L-Arginine + 2 L-Tryptophan + 15 L-Phenylalanine + 21 L-Lysine + 10 L-Tyrosine + 21 L-Threonine + 7 L-Cysteine + 32 L-Leucine + 13 L-Histidine + 26 L-Valine + 16 L-Proline + 19 L-Isoleucine  (cytoplasm)

14304. PAS_chr4_0137 folding into c
   PAS_chr4_0137_peptide => PAS_chr4_0137_folding  (cytoplasm)

14305. PAS_chr4_0137 Misfolding
   PAS_chr4_0137_folding => PAS_chr4_0137_misfolding  (cytoplasm)

14306. PAS_chr4_0137 Misfolding
   PAS_chr4_0137_misfolding => PAS_chr4_0137_subunit  (cytoplasm)

14307. r_PAS_chr4_0137_subunit_degradation
   955 H2O + 955 ATP + PAS_chr4_0137_subunit => 955 H+ + 955 Phosphate + 21 L-Glutamine + 51 L-Glutamate + 955 ADP + 9 L-Methionine + 56 L-Serine + 39 L-Alanine + 53 L-Aspartate + 31 Glycine + 38 L-Asparagine + 23 L-Arginine + 7 L-Tryptophan + 33 L-Phenylalanine + 56 L-Lysine + 35 L-Tyrosine + 39 L-Threonine + 7 L-Cysteine + 81 L-Leucine + 21 L-Histidine + 55 L-Valine + 36 L-Proline + 45 L-Isoleucine  (cytoplasm)

14308. PAS_chr4_0147 folding into c
   PAS_chr4_0147_peptide => PAS_chr4_0147_folding  (cytoplasm)

14309. PAS_chr4_0147 Misfolding
   PAS_chr4_0147_folding => PAS_chr4_0147_misfolding  (cytoplasm)

14310. PAS_chr4_0147 Misfolding
   PAS_chr4_0147_misfolding => PAS_chr4_0147_subunit  (cytoplasm)

14311. r_PAS_chr4_0147_subunit_degradation
   600 H2O + 600 ATP + PAS_chr4_0147_subunit => 600 H+ + 600 Phosphate + 19 L-Glutamine + 24 L-Glutamate + 600 ADP + 6 L-Methionine + 38 L-Serine + 28 L-Alanine + 31 L-Aspartate + 29 Glycine + 20 L-Asparagine + 17 L-Arginine + 5 L-Tryptophan + 28 L-Phenylalanine + 30 L-Lysine + 18 L-Tyrosine + 25 L-Threonine + 5 L-Cysteine + 42 L-Leucine + 8 L-Histidine + 29 L-Valine + 28 L-Proline + 33 L-Isoleucine  (cytoplasm)

14312. PAS_chr4_0149 signal peptide recognition
   PAS_chr4_0149_peptide => PAS_chr4_0149_translocate_1  (cytoplasm)

14313. PAS_chr4_0149 signal peptide recognition
   PAS_chr4_0149_translocate_1 => PAS_chr4_0149_translocate_2  (cytoplasm)

14314. Biding of PAS_chr4_0149-SRPC-SRC to the translocator SEC61C SRCPC and SRC dissociation
   2 H2O + 2 GTP + PAS_chr4_0149_translocate_2 => H+ + 2 Phosphate + 2 GDP + PAS_chr4_0149_translocate_3  (cytoplasm)

14315. Biding of PAS_chr4_0149-SRPC-SRC to the translocator SEC61C alternative SRCPC and SRC dissociation
   2 H2O + 2 GTP + PAS_chr4_0149_translocate_2 => H+ + 2 Phosphate + 2 GDP + PAS_chr4_0149_translocate_3  (cytoplasm)

14316. PAS_chr4_0149_ERNG_NG_OSTC_complex ER N-glycosylation
   2 (Glc)3(GlcNAc)2(Man)9(PP-Dol)1 + PAS_chr4_0149 => 2 Dolichyl phosphate + PAS_chr4_0149_G3M9  (endoplasmic reticulum)

14317. PAS_chr4_0149_ERNG_FLI_NG_Cwh41p_complex ER Glycan trimming I
   2 H2O + PAS_chr4_0149_G3M9 => 2 D-Glucose + PAS_chr4_0149_G2M9  (endoplasmic reticulum)

14318. PAS_chr4_0149_ERNG_FLII_NG_Rot2p_complex ER Glycan trimming II
   2 H2O + PAS_chr4_0149_G2M9 => 2 D-Glucose + PAS_chr4_0149_G1M9  (endoplasmic reticulum)

14319. PAS_chr4_0149_ERNG_FLIII_NG_Rot2p_complex ER Glycan trimming III
   2 H2O + PAS_chr4_0149_G1M9 => 2 D-Glucose + PAS_chr4_0149_M9  (endoplasmic reticulum)

14320. PAS_chr4_0149_ERNG_FLIV_NG_Mns1p_complex ER demanosylation I
   2 H2O + PAS_chr4_0149_M9 => 2 D-Mannose + PAS_chr4_0149_M8  (endoplasmic reticulum)

14321. PAS_chr4_0149_M8_COPII_TransM_ERGL1B_sec_Sec12p_Sar1p_Sec23p_Sec24p_Bet1p_Bos1p_complex Pre budding complex forming for soluble proteins
   H2O + GTP + PAS_chr4_0149_M8 => Phosphate + H+ + GDP + PAS_chr4_0149_M8_COP_coated  (endoplasmic reticulum)

14322. PAS_chr4_0149_M8_COPII_TransM_ERGL1B_sec_Sec12p_Sar1p_Shl23p_Lst1p_Bet1p_Bos1p_complex Pre budding complex forming for soluble proteins
   H2O + GTP + PAS_chr4_0149_M8 => Phosphate + H+ + GDP + PAS_chr4_0149_M8_COP_coated  (endoplasmic reticulum)

14323. PAS chr4 0149 M9 ERAD misfold sec Kar2p complex
   7 ATP + 7 H2O + PAS_chr4_0149_M9 => 7 ADP + 7 Phosphate + 7 H+ + PAS_chr4_0149_M9_misf  (endoplasmic reticulum)

14324. PAS chr4 0149 M9 ERAD2B
   PAS_chr4_0149_M9_misf => PAS_chr4_0149_M9_misf_G1  (endoplasmic reticulum)

14325. PAS_chr4_0149_M9_ER demanosylation_s_ERAD3A_sec_Mns1p_complex
   2 H2O + PAS_chr4_0149_M9_misf_G1 => 2 D-Mannose + PAS_chr4_0149_M9_misf_G2  (endoplasmic reticulum)

14326. PAS_chr4_0149_M9_ERNG_FL_NG_Htm1p_Pdi1P complex ER demanosylation
   2 H2O + PAS_chr4_0149_M9_misf_G2 => 2 D-Mannose + PAS_chr4_0149_M9_misf_G3  (endoplasmic reticulum)

14327. PAS chr4 0149 M9 GPImisfoldII
   PAS_chr4_0149_M9_misf_G3 => PAS_chr4_0149_M9_misf_G4  (endoplasmic reticulum)

14328. PAS chr4 0149 M9 sec Ubc6p Ubc7p Hrd1p Hrd3p Der1p complex
   PAS_chr4_0149_M9_misf_G4 => PAS_chr4_0149_M9_misf_G5  (endoplasmic reticulum)

14329. PAS chr4 0149 M9 ERADM2 sec Ubc6p Ubc7p Doa10p complex
   PAS_chr4_0149_M9_misf_G4 => PAS_chr4_0149_M9_misf_G5  (endoplasmic reticulum)

14330. PAS chr4 0149 M9 cycle accumulation
   PAS_chr4_0149_M9_misf => PAS_chr4_0149_M9_misf2  (endoplasmic reticulum)

14331. PAS chr4 0149 M9 cycle accumulation sec acc kar2p complex
   70 ATP + 70 H2O + PAS_chr4_0149_M9_misf2 => 70 ADP + 70 Phosphate + 70 H+ + PAS_chr4_0149_M9_misfolding_acc  (endoplasmic reticulum)

14332. PAS_chr4_0150 folding into c
   PAS_chr4_0150_peptide => PAS_chr4_0150_folding  (cytoplasm)

14333. PAS_chr4_0150 Misfolding
   PAS_chr4_0150_folding => PAS_chr4_0150_misfolding  (cytoplasm)

14334. PAS_chr4_0150 Misfolding
   PAS_chr4_0150_misfolding => PAS_chr4_0150_subunit  (cytoplasm)

14335. r_PAS_chr4_0150_subunit_degradation
   674 H2O + 674 ATP + PAS_chr4_0150_subunit => 674 H+ + 674 Phosphate + 12 L-Glutamine + 34 L-Glutamate + 674 ADP + 12 L-Methionine + 40 L-Serine + 41 L-Alanine + 31 L-Aspartate + 29 Glycine + 20 L-Asparagine + 22 L-Arginine + 3 L-Tryptophan + 14 L-Phenylalanine + 35 L-Lysine + 14 L-Tyrosine + 37 L-Threonine + 6 L-Cysteine + 44 L-Leucine + 14 L-Histidine + 48 L-Valine + 19 L-Proline + 45 L-Isoleucine  (cytoplasm)

14336. PAS_chr4_0153 signal peptide recognition
   PAS_chr4_0153_peptide => PAS_chr4_0153_translocate_1  (cytoplasm)

14337. PAS_chr4_0153 signal peptide recognition
   PAS_chr4_0153_translocate_1 => PAS_chr4_0153_translocate_2  (cytoplasm)

14338. Biding of PAS_chr4_0153-SRPC-SRC to the translocator SEC61C SRCPC and SRC dissociation
   2 H2O + 2 GTP + PAS_chr4_0153_translocate_2 => H+ + 2 Phosphate + 2 GDP + PAS_chr4_0153_translocate_3  (cytoplasm)

14339. Biding of PAS_chr4_0153-SRPC-SRC to the translocator SEC61C alternative SRCPC and SRC dissociation
   2 H2O + 2 GTP + PAS_chr4_0153_translocate_2 => H+ + 2 Phosphate + 2 GDP + PAS_chr4_0153_translocate_3  (cytoplasm)

14340. PAS_chr4_0167 folding into c
   PAS_chr4_0167_peptide => PAS_chr4_0167_folding  (cytoplasm)

14341. PAS_chr4_0167 Misfolding
   PAS_chr4_0167_folding => PAS_chr4_0167_misfolding  (cytoplasm)

14342. PAS_chr4_0167 Misfolding
   PAS_chr4_0167_misfolding => PAS_chr4_0167_subunit  (cytoplasm)

14343. r_PAS_chr4_0167_subunit_degradation
   1574 H2O + 1574 ATP + PAS_chr4_0167_subunit => 1574 H+ + 1574 Phosphate + 37 L-Glutamine + 93 L-Glutamate + 1574 ADP + 21 L-Methionine + 132 L-Serine + 65 L-Alanine + 72 L-Aspartate + 71 Glycine + 49 L-Asparagine + 62 L-Arginine + 16 L-Tryptophan + 58 L-Phenylalanine + 83 L-Lysine + 42 L-Tyrosine + 71 L-Threonine + 11 L-Cysteine + 105 L-Leucine + 25 L-Histidine + 75 L-Valine + 53 L-Proline + 71 L-Isoleucine  (cytoplasm)

14344. PAS_chr4_0173 folding into c
   PAS_chr4_0173_peptide => PAS_chr4_0173_folding  (cytoplasm)

14345. PAS_chr4_0173 Misfolding
   PAS_chr4_0173_folding => PAS_chr4_0173_misfolding  (cytoplasm)

14346. PAS_chr4_0173 Misfolding
   PAS_chr4_0173_misfolding => PAS_chr4_0173_subunit  (cytoplasm)

14347. r_PAS_chr4_0173_subunit_degradation
   2381 H2O + 2381 ATP + PAS_chr4_0173_subunit => 2381 H+ + 2381 Phosphate + 65 L-Glutamine + 118 L-Glutamate + 2381 ADP + 32 L-Methionine + 125 L-Serine + 141 L-Alanine + 111 L-Aspartate + 149 Glycine + 66 L-Asparagine + 66 L-Arginine + 25 L-Tryptophan + 74 L-Phenylalanine + 127 L-Lysine + 63 L-Tyrosine + 92 L-Threonine + 23 L-Cysteine + 154 L-Leucine + 31 L-Histidine + 161 L-Valine + 106 L-Proline + 104 L-Isoleucine  (cytoplasm)

14348. PAS_chr4_0191 folding into c
   PAS_chr4_0191_peptide => PAS_chr4_0191_folding  (cytoplasm)

14349. PAS_chr4_0191 Misfolding
   PAS_chr4_0191_folding => PAS_chr4_0191_misfolding  (cytoplasm)

14350. PAS_chr4_0191 Misfolding
   PAS_chr4_0191_misfolding => PAS_chr4_0191_subunit  (cytoplasm)

14351. r_PAS_chr4_0191_subunit_degradation
   755 H2O + 755 ATP + PAS_chr4_0191_subunit => 755 H+ + 755 Phosphate + 18 L-Glutamine + 31 L-Glutamate + 755 ADP + 16 L-Methionine + 26 L-Serine + 40 L-Alanine + 43 L-Aspartate + 31 Glycine + 27 L-Asparagine + 26 L-Arginine + 9 L-Tryptophan + 19 L-Phenylalanine + 41 L-Lysine + 22 L-Tyrosine + 39 L-Threonine + 6 L-Cysteine + 58 L-Leucine + 16 L-Histidine + 42 L-Valine + 36 L-Proline + 36 L-Isoleucine  (cytoplasm)

14352. PAS_chr4_0196 folding into c
   PAS_chr4_0196_peptide => PAS_chr4_0196_folding  (cytoplasm)

14353. PAS_chr4_0196 Misfolding
   PAS_chr4_0196_folding => PAS_chr4_0196_misfolding  (cytoplasm)

14354. PAS_chr4_0196 Misfolding
   PAS_chr4_0196_misfolding => PAS_chr4_0196_subunit  (cytoplasm)

14355. r_PAS_chr4_0196_subunit_degradation
   664 H2O + 664 ATP + PAS_chr4_0196_subunit => 664 H+ + 664 Phosphate + 16 L-Glutamine + 37 L-Glutamate + 664 ADP + 8 L-Methionine + 47 L-Serine + 28 L-Alanine + 29 L-Aspartate + 31 Glycine + 30 L-Asparagine + 23 L-Arginine + 8 L-Tryptophan + 26 L-Phenylalanine + 36 L-Lysine + 12 L-Tyrosine + 32 L-Threonine + 2 L-Cysteine + 47 L-Leucine + 13 L-Histidine + 34 L-Valine + 21 L-Proline + 32 L-Isoleucine  (cytoplasm)

14356. PAS_chr4_0197 folding into c
   PAS_chr4_0197_peptide => PAS_chr4_0197_folding  (cytoplasm)

14357. PAS_chr4_0197 Misfolding
   PAS_chr4_0197_folding => PAS_chr4_0197_misfolding  (cytoplasm)

14358. PAS_chr4_0197 Misfolding
   PAS_chr4_0197_misfolding => PAS_chr4_0197_subunit  (cytoplasm)

14359. r_PAS_chr4_0197_subunit_degradation
   520 H2O + 520 ATP + PAS_chr4_0197_subunit => 520 H+ + 520 Phosphate + 9 L-Glutamine + 36 L-Glutamate + 520 ADP + 13 L-Methionine + 25 L-Serine + 37 L-Alanine + 30 L-Aspartate + 13 Glycine + 24 L-Asparagine + 13 L-Arginine + 6 L-Tryptophan + 31 L-Phenylalanine + 34 L-Lysine + 9 L-Tyrosine + 14 L-Threonine + 6 L-Cysteine + 38 L-Leucine + 9 L-Histidine + 23 L-Valine + 10 L-Proline + 21 L-Isoleucine  (cytoplasm)

14360. PAS_chr4_0198_Post_translation_PSTA_sec_RAC_complex
   PAS_chr4_0198_peptide => PAS_chr4_0198_translocate_1  (cytoplasm)

14361. PAS_chr4_0198_Post_translation_PSTA_sec_Ssa1_Ydj1_Snl1_complex
   H2O + ATP + PAS_chr4_0198_translocate_1 => H+ + Phosphate + ADP + PAS_chr4_0198_translocate_2  (cytoplasm)

14362. PAS_chr4_0198_Post_translation_PSTA_sec_SEC61SEC63C_complex
   PAS_chr4_0198_translocate_2 => PAS_chr4_0198_translocate_3  (cytoplasm)

14363. PAS_chr4_0198_ERNG_NG_OSTC_complex ER N-glycosylation
   (Glc)3(GlcNAc)2(Man)9(PP-Dol)1 + PAS_chr4_0198 => Dolichyl phosphate + PAS_chr4_0198_G3M9  (endoplasmic reticulum)

14364. PAS_chr4_0198_ERNG_FLI_NG_Cwh41p_complex ER Glycan trimming I
   H2O + PAS_chr4_0198_G3M9 => D-Glucose + PAS_chr4_0198_G2M9  (endoplasmic reticulum)

14365. PAS_chr4_0198_ERNG_FLII_NG_Rot2p_complex ER Glycan trimming II
   H2O + PAS_chr4_0198_G2M9 => D-Glucose + PAS_chr4_0198_G1M9  (endoplasmic reticulum)

14366. PAS_chr4_0198_ERNG_FLIII_NG_Rot2p_complex ER Glycan trimming III
   H2O + PAS_chr4_0198_G1M9 => D-Glucose + PAS_chr4_0198_M9  (endoplasmic reticulum)

14367. PAS_chr4_0198_ERNG_FLIV_NG_Mns1p_complex ER demanosylation I
   H2O + PAS_chr4_0198_M9 => D-Mannose + PAS_chr4_0198_M8  (endoplasmic reticulum)

14368. PAS_chr4_0198_M8_s_COPII_normal_ERGL1A_sec_Sec12p_Sar1p_Sec23p_Sec24p_Erv29p_Bet1p_Bos1p_complex Pre budding complex forming for soluble proteins
   H2O + GTP + PAS_chr4_0198_M8 => Phosphate + H+ + GDP + PAS_chr4_0198_M8_COP_coated  (endoplasmic reticulum)

14369. PAS_chr4_0198_M8_s_COPII_normal_ERGL1A_sec_Sec12p_Sar1p_Shl23p_Lst1p_Erv29p_Bet1p_Bos1p_complex Pre budding complex forming for soluble proteins
   H2O + GTP + PAS_chr4_0198_M8 => Phosphate + H+ + GDP + PAS_chr4_0198_M8_COP_coated  (endoplasmic reticulum)

14370. PAS chr4 0198 M9 ERAD misfold sec Kar2p complex
   5 ATP + 5 H2O + PAS_chr4_0198_M9 => 5 ADP + 5 Phosphate + 5 H+ + PAS_chr4_0198_M9_misf  (endoplasmic reticulum)

14371. PAS chr4 0198 M9 ERAD2B
   PAS_chr4_0198_M9_misf => PAS_chr4_0198_M9_misf_G1  (endoplasmic reticulum)

14372. PAS_chr4_0198_M9_ER demanosylation_s_ERAD3A_sec_Mns1p_complex
   H2O + PAS_chr4_0198_M9_misf_G1 => D-Mannose + PAS_chr4_0198_M9_misf_G2  (endoplasmic reticulum)

14373. PAS_chr4_0198_M9_ERNG_FL_NG_Htm1p_Pdi1P complex ER demanosylation
   H2O + PAS_chr4_0198_M9_misf_G2 => D-Mannose + PAS_chr4_0198_M9_misf_G3  (endoplasmic reticulum)

14374. PAS chr4 0198 M9 GPImisfoldII
   PAS_chr4_0198_M9_misf_G3 => PAS_chr4_0198_M9_misf_G4  (endoplasmic reticulum)

14375. PAS_chr4_0198_M9_Survaliancecplx formation of misfoled protein_Yos9p_Hrd3p_Hrd1p_Usa1p_Der1p
   PAS_chr4_0198_M9_misf_G4 => PAS_chr4_0198_M9_misf_G5  (endoplasmic reticulum)

14376. PAS chr4 0198 M9 cycle accumulation
   PAS_chr4_0198_M9_misf => PAS_chr4_0198_M9_misf2  (endoplasmic reticulum)

14377. PAS chr4 0198 M9 cycle accumulation sec acc kar2p complex
   50 ATP + 50 H2O + PAS_chr4_0198_M9_misf2 => 50 ADP + 50 Phosphate + 50 H+ + PAS_chr4_0198_M9_misfolding_acc  (endoplasmic reticulum)

14378. PAS_chr4_0212 folding into c
   PAS_chr4_0212_peptide => PAS_chr4_0212_folding  (cytoplasm)

14379. PAS_chr4_0212 Misfolding
   PAS_chr4_0212_folding => PAS_chr4_0212_misfolding  (cytoplasm)

14380. PAS_chr4_0212 Misfolding
   PAS_chr4_0212_misfolding => PAS_chr4_0212_subunit  (cytoplasm)

14381. r_PAS_chr4_0212_subunit_degradation
   282 H2O + 282 ATP + PAS_chr4_0212_subunit => 282 H+ + 282 Phosphate + 3 L-Glutamine + 17 L-Glutamate + 282 ADP + 2 L-Methionine + 15 L-Serine + 20 L-Alanine + 13 L-Aspartate + 19 Glycine + 11 L-Asparagine + 9 L-Arginine + L-Tryptophan + 11 L-Phenylalanine + 20 L-Lysine + 6 L-Tyrosine + 6 L-Threonine + 20 L-Leucine + L-Histidine + 26 L-Valine + 6 L-Proline + 12 L-Isoleucine  (cytoplasm)

14382. PAS_chr4_0226 folding into c
   PAS_chr4_0226_peptide => PAS_chr4_0226_folding  (cytoplasm)

14383. PAS_chr4_0226 Misfolding
   PAS_chr4_0226_folding => PAS_chr4_0226_misfolding  (cytoplasm)

14384. PAS_chr4_0226 Misfolding
   PAS_chr4_0226_misfolding => PAS_chr4_0226_subunit  (cytoplasm)

14385. r_PAS_chr4_0226_subunit_degradation
   512 H2O + 512 ATP + PAS_chr4_0226_subunit => 512 H+ + 512 Phosphate + 16 L-Glutamine + 35 L-Glutamate + 512 ADP + 6 L-Methionine + 16 L-Serine + 31 L-Alanine + 21 L-Aspartate + 28 Glycine + 16 L-Asparagine + 18 L-Arginine + 3 L-Tryptophan + 13 L-Phenylalanine + 38 L-Lysine + 10 L-Tyrosine + 17 L-Threonine + 3 L-Cysteine + 35 L-Leucine + 6 L-Histidine + 28 L-Valine + 20 L-Proline + 35 L-Isoleucine  (cytoplasm)

14386. PAS_chr4_0233 folding into c
   PAS_chr4_0233_peptide => PAS_chr4_0233_folding  (cytoplasm)

14387. PAS_chr4_0233 Misfolding
   PAS_chr4_0233_folding => PAS_chr4_0233_misfolding  (cytoplasm)

14388. PAS_chr4_0233 Misfolding
   PAS_chr4_0233_misfolding => PAS_chr4_0233_subunit  (cytoplasm)

14389. r_PAS_chr4_0233_subunit_degradation
   925 H2O + 925 ATP + PAS_chr4_0233_subunit => 925 H+ + 925 Phosphate + 26 L-Glutamine + 46 L-Glutamate + 925 ADP + 17 L-Methionine + 52 L-Serine + 41 L-Alanine + 42 L-Aspartate + 44 Glycine + 29 L-Asparagine + 42 L-Arginine + 11 L-Tryptophan + 28 L-Phenylalanine + 30 L-Lysine + 28 L-Tyrosine + 46 L-Threonine + 16 L-Cysteine + 71 L-Leucine + 17 L-Histidine + 46 L-Valine + 33 L-Proline + 48 L-Isoleucine  (cytoplasm)

14390. PAS_chr4_0247 folding into c
   PAS_chr4_0247_peptide => PAS_chr4_0247_folding  (cytoplasm)

14391. PAS_chr4_0247 Misfolding
   PAS_chr4_0247_folding => PAS_chr4_0247_misfolding  (cytoplasm)

14392. PAS_chr4_0247 Misfolding
   PAS_chr4_0247_misfolding => PAS_chr4_0247_subunit  (cytoplasm)

14393. r_PAS_chr4_0247_subunit_degradation
   274 H2O + 274 ATP + PAS_chr4_0247_subunit => 274 H+ + 274 Phosphate + 11 L-Glutamine + 12 L-Glutamate + 274 ADP + 6 L-Methionine + 20 L-Serine + 6 L-Alanine + 12 L-Aspartate + 15 Glycine + 7 L-Asparagine + 11 L-Arginine + 6 L-Phenylalanine + 14 L-Lysine + 11 L-Tyrosine + 6 L-Threonine + 2 L-Cysteine + 28 L-Leucine + 5 L-Histidine + 11 L-Valine + 12 L-Proline + 17 L-Isoleucine  (cytoplasm)

14394. PAS_chr4_0254_Post_translation_PSTA_sec_RAC_complex
   PAS_chr4_0254_peptide => PAS_chr4_0254_translocate_1  (cytoplasm)

14395. PAS_chr4_0254_Post_translation_PSTA_sec_Ssa1_Ydj1_Snl1_complex
   H2O + ATP + PAS_chr4_0254_translocate_1 => H+ + Phosphate + ADP + PAS_chr4_0254_translocate_2  (cytoplasm)

14396. PAS_chr4_0254_Post_translation_PSTA_sec_SEC61SEC63C_complex
   PAS_chr4_0254_translocate_2 => PAS_chr4_0254_translocate_3  (cytoplasm)

14397. PAS_chr4_0254_ERNG_NG_OSTC_complex ER N-glycosylation
   2 (Glc)3(GlcNAc)2(Man)9(PP-Dol)1 + PAS_chr4_0254 => 2 Dolichyl phosphate + PAS_chr4_0254_G3M9  (endoplasmic reticulum)

14398. PAS_chr4_0254_ERNG_FLI_NG_Cwh41p_complex ER Glycan trimming I
   2 H2O + PAS_chr4_0254_G3M9 => 2 D-Glucose + PAS_chr4_0254_G2M9  (endoplasmic reticulum)

14399. PAS_chr4_0254_ERNG_FLII_NG_Rot2p_complex ER Glycan trimming II
   2 H2O + PAS_chr4_0254_G2M9 => 2 D-Glucose + PAS_chr4_0254_G1M9  (endoplasmic reticulum)

14400. PAS_chr4_0254_ERNG_FLIII_NG_Rot2p_complex ER Glycan trimming III
   2 H2O + PAS_chr4_0254_G1M9 => 2 D-Glucose + PAS_chr4_0254_M9  (endoplasmic reticulum)

14401. PAS_chr4_0254_ERNG_FLIV_NG_Mns1p_complex ER demanosylation I
   2 H2O + PAS_chr4_0254_M9 => 2 D-Mannose + PAS_chr4_0254_M8  (endoplasmic reticulum)

14402. PAS_chr4_0254_M8_COPII_TransM_ERGL1B_sec_Sec12p_Sar1p_Sec23p_Sec24p_Bet1p_Bos1p_complex Pre budding complex forming for soluble proteins
   H2O + GTP + PAS_chr4_0254_M8 => Phosphate + H+ + GDP + PAS_chr4_0254_M8_COP_coated  (endoplasmic reticulum)

14403. PAS_chr4_0254_M8_COPII_TransM_ERGL1B_sec_Sec12p_Sar1p_Shl23p_Lst1p_Bet1p_Bos1p_complex Pre budding complex forming for soluble proteins
   H2O + GTP + PAS_chr4_0254_M8 => Phosphate + H+ + GDP + PAS_chr4_0254_M8_COP_coated  (endoplasmic reticulum)

14404. PAS chr4 0254 M9 ERAD misfold sec Kar2p complex
   16 ATP + 16 H2O + PAS_chr4_0254_M9 => 16 ADP + 16 Phosphate + 16 H+ + PAS_chr4_0254_M9_misf  (endoplasmic reticulum)

14405. PAS chr4 0254 M9 ERAD2B
   PAS_chr4_0254_M9_misf => PAS_chr4_0254_M9_misf_G1  (endoplasmic reticulum)

14406. PAS_chr4_0254_M9_ER demanosylation_s_ERAD3A_sec_Mns1p_complex
   2 H2O + PAS_chr4_0254_M9_misf_G1 => 2 D-Mannose + PAS_chr4_0254_M9_misf_G2  (endoplasmic reticulum)

14407. PAS_chr4_0254_M9_ERNG_FL_NG_Htm1p_Pdi1P complex ER demanosylation
   2 H2O + PAS_chr4_0254_M9_misf_G2 => 2 D-Mannose + PAS_chr4_0254_M9_misf_G3  (endoplasmic reticulum)

14408. PAS chr4 0254 M9 GPImisfoldII
   PAS_chr4_0254_M9_misf_G3 => PAS_chr4_0254_M9_misf_G4  (endoplasmic reticulum)

14409. PAS chr4 0254 M9 sec Ubc6p Ubc7p Hrd1p Hrd3p Der1p complex
   PAS_chr4_0254_M9_misf_G4 => PAS_chr4_0254_M9_misf_G5  (endoplasmic reticulum)

14410. PAS chr4 0254 M9 ERADM2 sec Ubc6p Ubc7p Doa10p complex
   PAS_chr4_0254_M9_misf_G4 => PAS_chr4_0254_M9_misf_G5  (endoplasmic reticulum)

14411. PAS chr4 0254 M9 cycle accumulation
   PAS_chr4_0254_M9_misf => PAS_chr4_0254_M9_misf2  (endoplasmic reticulum)

14412. PAS chr4 0254 M9 cycle accumulation sec acc kar2p complex
   160 ATP + 160 H2O + PAS_chr4_0254_M9_misf2 => 160 ADP + 160 Phosphate + 160 H+ + PAS_chr4_0254_M9_misfolding_acc  (endoplasmic reticulum)

14413. PAS_chr4_0255 folding into c
   PAS_chr4_0255_peptide => PAS_chr4_0255_folding  (cytoplasm)

14414. PAS_chr4_0255 Misfolding
   PAS_chr4_0255_folding => PAS_chr4_0255_misfolding  (cytoplasm)

14415. PAS_chr4_0255 Misfolding
   PAS_chr4_0255_misfolding => PAS_chr4_0255_subunit  (cytoplasm)

14416. r_PAS_chr4_0255_subunit_degradation
   148 H2O + 148 ATP + PAS_chr4_0255_subunit => 148 H+ + 148 Phosphate + 4 L-Glutamine + 16 L-Glutamate + 148 ADP + 2 L-Methionine + 6 L-Serine + 12 L-Alanine + 8 L-Aspartate + 3 Glycine + 6 L-Asparagine + 5 L-Arginine + L-Tryptophan + 3 L-Phenylalanine + 16 L-Lysine + L-Tyrosine + 4 L-Threonine + 12 L-Leucine + 4 L-Histidine + 6 L-Valine + 2 L-Proline + 4 L-Isoleucine  (cytoplasm)

14417. PAS_chr4_0259_Post_translation_PSTA_sec_RAC_complex
   PAS_chr4_0259_peptide => PAS_chr4_0259_translocate_1  (cytoplasm)

14418. PAS_chr4_0259_Post_translation_PSTA_sec_Ssa1_Ydj1_Snl1_complex
   H2O + ATP + PAS_chr4_0259_translocate_1 => H+ + Phosphate + ADP + PAS_chr4_0259_translocate_2  (cytoplasm)

14419. PAS_chr4_0259_Post_translation_PSTA_sec_SEC61SEC63C_complex
   PAS_chr4_0259_translocate_2 => PAS_chr4_0259_translocate_3  (cytoplasm)

14420. PAS_chr4_0264_Post_translation_PSTA_sec_RAC_complex
   PAS_chr4_0264_peptide => PAS_chr4_0264_translocate_1  (cytoplasm)

14421. PAS_chr4_0264_Post_translation_PSTA_sec_Ssa1_Ydj1_Snl1_complex
   H2O + ATP + PAS_chr4_0264_translocate_1 => H+ + Phosphate + ADP + PAS_chr4_0264_translocate_2  (cytoplasm)

14422. PAS_chr4_0264_Post_translation_PSTA_sec_SEC61SEC63C_complex
   PAS_chr4_0264_translocate_2 => PAS_chr4_0264_translocate_3  (cytoplasm)

14423. PAS_chr4_0266 folding into c
   PAS_chr4_0266_peptide => PAS_chr4_0266_folding  (cytoplasm)

14424. PAS_chr4_0266 Misfolding
   PAS_chr4_0266_folding => PAS_chr4_0266_misfolding  (cytoplasm)

14425. PAS_chr4_0266 Misfolding
   PAS_chr4_0266_misfolding => PAS_chr4_0266_subunit  (cytoplasm)

14426. r_PAS_chr4_0266_subunit_degradation
   652 H2O + 652 ATP + PAS_chr4_0266_subunit => 652 H+ + 652 Phosphate + 22 L-Glutamine + 40 L-Glutamate + 652 ADP + 16 L-Methionine + 30 L-Serine + 28 L-Alanine + 28 L-Aspartate + 27 Glycine + 22 L-Asparagine + 31 L-Arginine + 4 L-Tryptophan + 20 L-Phenylalanine + 36 L-Lysine + 24 L-Tyrosine + 29 L-Threonine + 7 L-Cysteine + 40 L-Leucine + 17 L-Histidine + 36 L-Valine + 21 L-Proline + 25 L-Isoleucine  (cytoplasm)

14427. PAS_chr4_0276 folding into c
   PAS_chr4_0276_peptide => PAS_chr4_0276_folding  (cytoplasm)

14428. PAS_chr4_0276 Misfolding
   PAS_chr4_0276_folding => PAS_chr4_0276_misfolding  (cytoplasm)

14429. PAS_chr4_0276 Misfolding
   PAS_chr4_0276_misfolding => PAS_chr4_0276_subunit  (cytoplasm)

14430. r_PAS_chr4_0276_subunit_degradation
   644 H2O + 644 ATP + PAS_chr4_0276_subunit => 644 H+ + 644 Phosphate + 25 L-Glutamine + 34 L-Glutamate + 644 ADP + 15 L-Methionine + 29 L-Serine + 31 L-Alanine + 36 L-Aspartate + 30 Glycine + 22 L-Asparagine + 22 L-Arginine + 8 L-Tryptophan + 27 L-Phenylalanine + 41 L-Lysine + 14 L-Tyrosine + 23 L-Threonine + 55 L-Leucine + 12 L-Histidine + 27 L-Valine + 22 L-Proline + 24 L-Isoleucine  (cytoplasm)

14431. PAS_chr4_0280 folding into c
   PAS_chr4_0280_peptide => PAS_chr4_0280_folding  (cytoplasm)

14432. PAS_chr4_0280 Misfolding
   PAS_chr4_0280_folding => PAS_chr4_0280_misfolding  (cytoplasm)

14433. PAS_chr4_0280 Misfolding
   PAS_chr4_0280_misfolding => PAS_chr4_0280_subunit  (cytoplasm)

14434. r_PAS_chr4_0280_subunit_degradation
   312 H2O + 312 ATP + PAS_chr4_0280_subunit => 312 H+ + 312 Phosphate + 9 L-Glutamine + 20 L-Glutamate + 312 ADP + 9 L-Methionine + 18 L-Serine + 15 L-Alanine + 11 L-Aspartate + 14 Glycine + 9 L-Asparagine + 9 L-Arginine + 3 L-Tryptophan + 5 L-Phenylalanine + 15 L-Lysine + 10 L-Tyrosine + 16 L-Threonine + 6 L-Cysteine + 21 L-Leucine + 5 L-Histidine + 18 L-Valine + 10 L-Proline + 18 L-Isoleucine  (cytoplasm)

14435. PAS_chr4_0283_Post_translation_PSTA_sec_RAC_complex
   PAS_chr4_0283_peptide => PAS_chr4_0283_translocate_1  (cytoplasm)

14436. PAS_chr4_0283_Post_translation_PSTA_sec_Ssa1_Ydj1_Snl1_complex
   H2O + ATP + PAS_chr4_0283_translocate_1 => H+ + Phosphate + ADP + PAS_chr4_0283_translocate_2  (cytoplasm)

14437. PAS_chr4_0283_Post_translation_PSTA_sec_SEC61SEC63C_complex
   PAS_chr4_0283_translocate_2 => PAS_chr4_0283_translocate_3  (cytoplasm)

14438. PAS_chr4_0283_ERNG_NG_OSTC_complex ER N-glycosylation
   (Glc)3(GlcNAc)2(Man)9(PP-Dol)1 + PAS_chr4_0283 => Dolichyl phosphate + PAS_chr4_0283_G3M9  (endoplasmic reticulum)

14439. PAS_chr4_0283_ERNG_FLI_NG_Cwh41p_complex ER Glycan trimming I
   H2O + PAS_chr4_0283_G3M9 => D-Glucose + PAS_chr4_0283_G2M9  (endoplasmic reticulum)

14440. PAS_chr4_0283_ERNG_FLII_NG_Rot2p_complex ER Glycan trimming II
   H2O + PAS_chr4_0283_G2M9 => D-Glucose + PAS_chr4_0283_G1M9  (endoplasmic reticulum)

14441. PAS_chr4_0283_ERNG_FLIII_NG_Rot2p_complex ER Glycan trimming III
   H2O + PAS_chr4_0283_G1M9 => D-Glucose + PAS_chr4_0283_M9  (endoplasmic reticulum)

14442. PAS_chr4_0283_ERNG_FLIV_NG_Mns1p_complex ER demanosylation I
   H2O + PAS_chr4_0283_M9 => D-Mannose + PAS_chr4_0283_M8  (endoplasmic reticulum)

14443. PAS_chr4_0283_M8_COPII_TransM_ERGL1B_sec_Sec12p_Sar1p_Sec23p_Sec24p_Bet1p_Bos1p_complex Pre budding complex forming for soluble proteins
   H2O + GTP + PAS_chr4_0283_M8 => Phosphate + H+ + GDP + PAS_chr4_0283_M8_COP_coated  (endoplasmic reticulum)

14444. PAS_chr4_0283_M8_COPII_TransM_ERGL1B_sec_Sec12p_Sar1p_Shl23p_Lst1p_Bet1p_Bos1p_complex Pre budding complex forming for soluble proteins
   H2O + GTP + PAS_chr4_0283_M8 => Phosphate + H+ + GDP + PAS_chr4_0283_M8_COP_coated  (endoplasmic reticulum)

14445. PAS chr4 0283 M9 ERAD misfold sec Kar2p complex
   5 ATP + 5 H2O + PAS_chr4_0283_M9 => 5 ADP + 5 Phosphate + 5 H+ + PAS_chr4_0283_M9_misf  (endoplasmic reticulum)

14446. PAS chr4 0283 M9 ERAD2B
   PAS_chr4_0283_M9_misf => PAS_chr4_0283_M9_misf_G1  (endoplasmic reticulum)

14447. PAS_chr4_0283_M9_ER demanosylation_s_ERAD3A_sec_Mns1p_complex
   H2O + PAS_chr4_0283_M9_misf_G1 => D-Mannose + PAS_chr4_0283_M9_misf_G2  (endoplasmic reticulum)

14448. PAS_chr4_0283_M9_ERNG_FL_NG_Htm1p_Pdi1P complex ER demanosylation
   H2O + PAS_chr4_0283_M9_misf_G2 => D-Mannose + PAS_chr4_0283_M9_misf_G3  (endoplasmic reticulum)

14449. PAS chr4 0283 M9 GPImisfoldII
   PAS_chr4_0283_M9_misf_G3 => PAS_chr4_0283_M9_misf_G4  (endoplasmic reticulum)

14450. PAS_chr4_0283_M9_Survaliancecplx formation of misfoled protein_Yos9p_Hrd3p_Hrd1p_Usa1p_Der1p
   PAS_chr4_0283_M9_misf_G4 => PAS_chr4_0283_M9_misf_G5  (endoplasmic reticulum)

14451. PAS chr4 0283 M9 cycle accumulation
   PAS_chr4_0283_M9_misf => PAS_chr4_0283_M9_misf2  (endoplasmic reticulum)

14452. PAS chr4 0283 M9 cycle accumulation sec acc kar2p complex
   50 ATP + 50 H2O + PAS_chr4_0283_M9_misf2 => 50 ADP + 50 Phosphate + 50 H+ + PAS_chr4_0283_M9_misfolding_acc  (endoplasmic reticulum)

14453. PAS_chr4_0284_Post_translation_PSTA_sec_RAC_complex
   PAS_chr4_0284_peptide => PAS_chr4_0284_translocate_1  (cytoplasm)

14454. PAS_chr4_0284_Post_translation_PSTA_sec_Ssa1_Ydj1_Snl1_complex
   H2O + ATP + PAS_chr4_0284_translocate_1 => H+ + Phosphate + ADP + PAS_chr4_0284_translocate_2  (cytoplasm)

14455. PAS_chr4_0284_Post_translation_PSTA_sec_SEC61SEC63C_complex
   PAS_chr4_0284_translocate_2 => PAS_chr4_0284_translocate_3  (cytoplasm)

14456. PAS_chr4_0285 folding into c
   PAS_chr4_0285_peptide => PAS_chr4_0285_folding  (cytoplasm)

14457. PAS_chr4_0285 Misfolding
   PAS_chr4_0285_folding => PAS_chr4_0285_misfolding  (cytoplasm)

14458. PAS_chr4_0285 Misfolding
   PAS_chr4_0285_misfolding => PAS_chr4_0285_subunit  (cytoplasm)

14459. r_PAS_chr4_0285_subunit_degradation
   406 H2O + 406 ATP + PAS_chr4_0285_subunit => 406 H+ + 406 Phosphate + 8 L-Glutamine + 28 L-Glutamate + 406 ADP + 7 L-Methionine + 22 L-Serine + 28 L-Alanine + 21 L-Aspartate + 23 Glycine + 14 L-Asparagine + 10 L-Arginine + 2 L-Tryptophan + 10 L-Phenylalanine + 24 L-Lysine + 6 L-Tyrosine + 14 L-Threonine + 3 L-Cysteine + 36 L-Leucine + 4 L-Histidine + 23 L-Valine + 9 L-Proline + 22 L-Isoleucine  (cytoplasm)

14460. PAS_chr4_0287_Post_translation_PSTA_sec_RAC_complex
   PAS_chr4_0287_peptide => PAS_chr4_0287_translocate_1  (cytoplasm)

14461. PAS_chr4_0287_Post_translation_PSTA_sec_Ssa1_Ydj1_Snl1_complex
   H2O + ATP + PAS_chr4_0287_translocate_1 => H+ + Phosphate + ADP + PAS_chr4_0287_translocate_2  (cytoplasm)

14462. PAS_chr4_0287_Post_translation_PSTA_sec_SEC61SEC63C_complex
   PAS_chr4_0287_translocate_2 => PAS_chr4_0287_translocate_3  (cytoplasm)

14463. PAS_chr4_0287_ERNG_NG_OSTC_complex ER N-glycosylation
   (Glc)3(GlcNAc)2(Man)9(PP-Dol)1 + PAS_chr4_0287 => Dolichyl phosphate + PAS_chr4_0287_G3M9  (endoplasmic reticulum)

14464. PAS_chr4_0287_ERNG_FLI_NG_Cwh41p_complex ER Glycan trimming I
   H2O + PAS_chr4_0287_G3M9 => D-Glucose + PAS_chr4_0287_G2M9  (endoplasmic reticulum)

14465. PAS_chr4_0287_ERNG_FLII_NG_Rot2p_complex ER Glycan trimming II
   H2O + PAS_chr4_0287_G2M9 => D-Glucose + PAS_chr4_0287_G1M9  (endoplasmic reticulum)

14466. PAS_chr4_0287_ERNG_FLIII_NG_Rot2p_complex ER Glycan trimming III
   H2O + PAS_chr4_0287_G1M9 => D-Glucose + PAS_chr4_0287_M9  (endoplasmic reticulum)

14467. PAS_chr4_0287_ERNG_FLIV_NG_Mns1p_complex ER demanosylation I
   H2O + PAS_chr4_0287_M9 => D-Mannose + PAS_chr4_0287_M8  (endoplasmic reticulum)

14468. PAS_chr4_0287_M8_COPII_TransM_ERGL1B_sec_Sec12p_Sar1p_Sec23p_Sec24p_Bet1p_Bos1p_complex Pre budding complex forming for soluble proteins
   H2O + GTP + PAS_chr4_0287_M8 => Phosphate + H+ + GDP + PAS_chr4_0287_M8_COP_coated  (endoplasmic reticulum)

14469. PAS_chr4_0287_M8_COPII_TransM_ERGL1B_sec_Sec12p_Sar1p_Shl23p_Lst1p_Bet1p_Bos1p_complex Pre budding complex forming for soluble proteins
   H2O + GTP + PAS_chr4_0287_M8 => Phosphate + H+ + GDP + PAS_chr4_0287_M8_COP_coated  (endoplasmic reticulum)

14470. PAS chr4 0287 M9 ERAD misfold sec Kar2p complex
   15 ATP + 15 H2O + PAS_chr4_0287_M9 => 15 ADP + 15 Phosphate + 15 H+ + PAS_chr4_0287_M9_misf  (endoplasmic reticulum)

14471. PAS chr4 0287 M9 ERAD2B
   PAS_chr4_0287_M9_misf => PAS_chr4_0287_M9_misf_G1  (endoplasmic reticulum)

14472. PAS_chr4_0287_M9_ER demanosylation_s_ERAD3A_sec_Mns1p_complex
   H2O + PAS_chr4_0287_M9_misf_G1 => D-Mannose + PAS_chr4_0287_M9_misf_G2  (endoplasmic reticulum)

14473. PAS_chr4_0287_M9_ERNG_FL_NG_Htm1p_Pdi1P complex ER demanosylation
   H2O + PAS_chr4_0287_M9_misf_G2 => D-Mannose + PAS_chr4_0287_M9_misf_G3  (endoplasmic reticulum)

14474. PAS chr4 0287 M9 GPImisfoldII
   PAS_chr4_0287_M9_misf_G3 => PAS_chr4_0287_M9_misf_G4  (endoplasmic reticulum)

14475. PAS_chr4_0287_M9_Survaliancecplx formation of misfoled protein_Yos9p_Hrd3p_Hrd1p_Usa1p_Der1p
   PAS_chr4_0287_M9_misf_G4 => PAS_chr4_0287_M9_misf_G5  (endoplasmic reticulum)

14476. PAS chr4 0287 M9 cycle accumulation
   PAS_chr4_0287_M9_misf => PAS_chr4_0287_M9_misf2  (endoplasmic reticulum)

14477. PAS chr4 0287 M9 cycle accumulation sec acc kar2p complex
   150 ATP + 150 H2O + PAS_chr4_0287_M9_misf2 => 150 ADP + 150 Phosphate + 150 H+ + PAS_chr4_0287_M9_misfolding_acc  (endoplasmic reticulum)

14478. PAS_chr4_0294 folding into c
   PAS_chr4_0294_peptide => PAS_chr4_0294_folding  (cytoplasm)

14479. PAS_chr4_0294 Misfolding
   PAS_chr4_0294_folding => PAS_chr4_0294_misfolding  (cytoplasm)

14480. PAS_chr4_0294 Misfolding
   PAS_chr4_0294_misfolding => PAS_chr4_0294_subunit  (cytoplasm)

14481. r_PAS_chr4_0294_subunit_degradation
   473 H2O + 473 ATP + PAS_chr4_0294_subunit => 473 H+ + 473 Phosphate + 12 L-Glutamine + 14 L-Glutamate + 473 ADP + 10 L-Methionine + 34 L-Serine + 41 L-Alanine + 19 L-Aspartate + 26 Glycine + 14 L-Asparagine + 10 L-Arginine + 4 L-Tryptophan + 16 L-Phenylalanine + 14 L-Lysine + 6 L-Tyrosine + 25 L-Threonine + 3 L-Cysteine + 41 L-Leucine + 6 L-Histidine + 28 L-Valine + 22 L-Proline + 20 L-Isoleucine  (cytoplasm)

14482. PAS_chr4_0300 folding into c
   PAS_chr4_0300_peptide => PAS_chr4_0300_folding  (cytoplasm)

14483. PAS_chr4_0300 Misfolding
   PAS_chr4_0300_folding => PAS_chr4_0300_misfolding  (cytoplasm)

14484. PAS_chr4_0300 Misfolding
   PAS_chr4_0300_misfolding => PAS_chr4_0300_subunit  (cytoplasm)

14485. r_PAS_chr4_0300_subunit_degradation
   549 H2O + 549 ATP + PAS_chr4_0300_subunit => 549 H+ + 549 Phosphate + 20 L-Glutamine + 33 L-Glutamate + 549 ADP + 10 L-Methionine + 21 L-Serine + 39 L-Alanine + 36 L-Aspartate + 24 Glycine + 20 L-Asparagine + 22 L-Arginine + L-Tryptophan + 13 L-Phenylalanine + 34 L-Lysine + 6 L-Tyrosine + 22 L-Threonine + 2 L-Cysteine + 47 L-Leucine + 3 L-Histidine + 29 L-Valine + 17 L-Proline + 25 L-Isoleucine  (cytoplasm)

14486. PAS_chr4_0314 folding into c
   PAS_chr4_0314_peptide => PAS_chr4_0314_folding  (cytoplasm)

14487. PAS_chr4_0314 Misfolding
   PAS_chr4_0314_folding => PAS_chr4_0314_misfolding  (cytoplasm)

14488. PAS_chr4_0314 Misfolding
   PAS_chr4_0314_misfolding => PAS_chr4_0314_subunit  (cytoplasm)

14489. r_PAS_chr4_0314_subunit_degradation
   782 H2O + 782 ATP + PAS_chr4_0314_subunit => 782 H+ + 782 Phosphate + 21 L-Glutamine + 37 L-Glutamate + 782 ADP + 19 L-Methionine + 37 L-Serine + 40 L-Alanine + 31 L-Aspartate + 37 Glycine + 35 L-Asparagine + 25 L-Arginine + 3 L-Tryptophan + 27 L-Phenylalanine + 38 L-Lysine + 18 L-Tyrosine + 33 L-Threonine + 10 L-Cysteine + 60 L-Leucine + 19 L-Histidine + 42 L-Valine + 28 L-Proline + 43 L-Isoleucine  (cytoplasm)

14490. PAS_chr4_0330 folding into c
   PAS_chr4_0330_peptide => PAS_chr4_0330_folding  (cytoplasm)

14491. PAS_chr4_0330 Misfolding
   PAS_chr4_0330_folding => PAS_chr4_0330_misfolding  (cytoplasm)

14492. PAS_chr4_0330 Misfolding
   PAS_chr4_0330_misfolding => PAS_chr4_0330_subunit  (cytoplasm)

14493. r_PAS_chr4_0330_subunit_degradation
   574 H2O + 574 ATP + PAS_chr4_0330_subunit => 574 H+ + 574 Phosphate + 10 L-Glutamine + 31 L-Glutamate + 574 ADP + 3 L-Methionine + 30 L-Serine + 46 L-Alanine + 22 L-Aspartate + 41 Glycine + 18 L-Asparagine + 13 L-Arginine + 3 L-Tryptophan + 24 L-Phenylalanine + 25 L-Lysine + 21 L-Tyrosine + 22 L-Threonine + 42 L-Leucine + 18 L-Histidine + 27 L-Valine + 23 L-Proline + 24 L-Isoleucine  (cytoplasm)

14494. PAS_chr4_0335 folding into c
   PAS_chr4_0335_peptide => PAS_chr4_0335_folding  (cytoplasm)

14495. PAS_chr4_0335 Misfolding
   PAS_chr4_0335_folding => PAS_chr4_0335_misfolding  (cytoplasm)

14496. PAS_chr4_0335 Misfolding
   PAS_chr4_0335_misfolding => PAS_chr4_0335_subunit  (cytoplasm)

14497. r_PAS_chr4_0335_subunit_degradation
   565 H2O + 565 ATP + PAS_chr4_0335_subunit => 565 H+ + 565 Phosphate + 19 L-Glutamine + 34 L-Glutamate + 565 ADP + 11 L-Methionine + 34 L-Serine + 24 L-Alanine + 20 L-Aspartate + 26 Glycine + 28 L-Asparagine + 14 L-Arginine + 2 L-Tryptophan + 28 L-Phenylalanine + 28 L-Lysine + 15 L-Tyrosine + 17 L-Threonine + 5 L-Cysteine + 43 L-Leucine + 13 L-Histidine + 39 L-Valine + 16 L-Proline + 20 L-Isoleucine  (cytoplasm)

14498. PAS_chr4_0336 folding into c
   PAS_chr4_0336_peptide => PAS_chr4_0336_folding  (cytoplasm)

14499. PAS_chr4_0336 Misfolding
   PAS_chr4_0336_folding => PAS_chr4_0336_misfolding  (cytoplasm)

14500. PAS_chr4_0336 Misfolding
   PAS_chr4_0336_misfolding => PAS_chr4_0336_subunit  (cytoplasm)

14501. r_PAS_chr4_0336_subunit_degradation
   461 H2O + 461 ATP + PAS_chr4_0336_subunit => 461 H+ + 461 Phosphate + 16 L-Glutamine + 25 L-Glutamate + 461 ADP + 3 L-Methionine + 25 L-Serine + 30 L-Alanine + 21 L-Aspartate + 18 Glycine + 19 L-Asparagine + 11 L-Arginine + 3 L-Tryptophan + 22 L-Phenylalanine + 27 L-Lysine + 10 L-Tyrosine + 24 L-Threonine + 33 L-Leucine + 7 L-Histidine + 26 L-Valine + 18 L-Proline + 18 L-Isoleucine  (cytoplasm)